Model Exported from COBRA Toolbox (ashi198/GSMM_internship): Nitrotoluene degradation
Organism: an organism or community that the file does not name
6 reactions and 11 genes.

1. rxn07804
   2 NADPH + 2 H+ + Trinitrotoluene <=> H2O + 2 NADP+ + 4-Hydroxylamino-2,6-dinitrotoluene  (unknownCompartment1)
   Genes: WP_017084655.1 or WP_102295614.1 or WP_017087636.1 or WP_009846099.1
   Note: Included by getKEGGModelForOrganism (using HMMs)

2. rxn07807
   2 NADH + 2 H+ + Trinitrotoluene <=> H2O + 2 NAD+ + 4-Hydroxylamino-2,6-dinitrotoluene  (unknownCompartment1)
   Genes: WP_017084655.1 or WP_102295614.1 or WP_017087636.1 or WP_009846099.1
   Note: Included by getKEGGModelForOrganism (using HMMs)

3. rxn07824
   2,4-Diamino-6-nitrotoluene <=> 2,4-Diamino-6-hydroxylaminotoluene  (unknownCompartment1)
   Genes: WP_017106644.1 or WP_009848842.1
   Note: Included by getKEGGModelForOrganism (using HMMs)

4. acetyl-CoA:2,4-diamino-6-nitrotoluene N-acetyltransferase
   Acetyl-CoA + 2,4-Diamino-6-nitrotoluene <=> CoA + 4-Acetamido-2-amino-6-nitrotoluene  (unknownCompartment1)
   Genes: WP_102299366.1
   Note: Included by getKEGGModelForOrganism (using HMMs)

5. rxn07832
   2 NADH + 2 H+ + Trinitrotoluene <=> H2O + 2 NAD+ + 2-Hydroxylamino-4,6-dinitrotoluene  (unknownCompartment1)
   Genes: WP_017084655.1 or WP_102295614.1 or WP_017087636.1 or WP_009846099.1
   Note: Included by getKEGGModelForOrganism (using HMMs)

6. 2,4-dinitrotoluene,NADH:oxygen oxidoreductase (4,5-hydroxylating, nitrite-releasing)
   NADH + Oxygen + H+ + 2,4-Dinitrotoluene <=> NAD+ + Nitrite + 4-Methyl-5-nitrocatechol  (unknownCompartment1)
   Genes: WP_009848201.1 or WP_102296463.1 or WP_102295075.1 or WP_102300377.1
   Note: Included by getKEGGModelForOrganism (using HMMs)

Genes: WP_017084655.1, WP_102295614.1, WP_017087636.1, WP_009846099.1, WP_017106644.1, WP_009848842.1, WP_102299366.1, WP_009848201.1, WP_102296463.1, WP_102295075.1, WP_102300377.1